Glycine, serine and threonine metabolism in Bacteroides intestinalis
Subsystem of 329854.0 (lanl/friendlyNets), a genome-scale metabolic model of Bacteroides intestinalis. It holds 23 reactions and 24 genes.
The model file names no subsystems; reactions are grouped by the subsystem or pathway that their identifiers have in BiGG, VMH, KEGG or MetaCyc, so a group may be only a fragment of its pathway.

1. ATP:L-aspartate 4-phosphotransferase, EC 2.7.2.4
   ATP + L-Aspartate <=> 4-Phospho-L-aspartate + ADP  (cytosol)
   Genes: UCB38388.1 or UCB41438.1 or UCB41822.1

2. L-Aspartate-4-semialdehyde:NADP+ oxidoreductase (phosphorylating), EC 1.2.1.11
   NADPH + H+ + 4-Phospho-L-aspartate => NADP + Phosphate + L-Aspartate4-semialdehyde  (cytosol)
   Genes: UCB40383.1

3. L-Homoserine:NAD+ oxidoreductase, EC 1.1.1.3
   L-Homoserine + NAD <=> NADH + H+ + L-Aspartate4-semialdehyde  (cytosol)
   Genes: UCB41438.1

4. L-Homoserine:NADP+ oxidoreductase, EC 1.1.1.3
   NADP + L-Homoserine <=> NADPH + H+ + L-Aspartate4-semialdehyde  (cytosol)
   Genes: UCB41438.1

5. ATP:(R)-glycerate 3-phosphotransferase, EC 2.7.1.31
   Glycerate + ATP => 3-Phosphoglycerate + ADP + H+  (cytosol)
   Genes: UCB39154.1

6. 3-Phospho-D-glycerate:NAD+ 2-oxidoreductase, EC 1.1.1.95
   NAD + 3-Phosphoglycerate <=> 3-Phosphonooxypyruvate + NADH + H+  (cytosol)
   Genes: UCB39185.1 or UCB39166.1

7. 3-Phosphoserine:2-oxoglutarate aminotransferase, EC 2.6.1.52
   2-Oxoglutarate + phosphoserine <=> L-Glutamate + 3-Phosphonooxypyruvate  (cytosol)
   Genes: UCB39167.1

8. D-Glycerate:NADP+ 2-oxidoreductase, EC 1.1.1.79, 1.1.1.81
   NADP + Glycerate <=> Hydroxypyruvate + NADPH + H+  (cytosol)
   Genes: UCB39158.1

9. D-Glycerate:NAD+ 2-oxidoreductase, EC 1.1.1.26, 1.1.1.29, 1.1.1.81
   NAD + Glycerate <=> NADH + H+ + Hydroxypyruvate  (cytosol)
   Genes: UCB39158.1

10. O-phospho-L-serine phosphohydrolase, EC 3.1.3.3
   phosphoserine + H2O => Phosphate + L-Serine  (cytosol)
   Genes: UCB38764.1

11. L-serine ammonia-lyase, EC 4.2.1.13, 4.3.1.17, 4.3.1.19
   L-Serine => Pyruvate + NH3  (cytosol)
   Genes: UCB38186.1 and UCB38186.1

12. 5,10-Methylenetetrahydrofolate:glycine hydroxymethyltransferase, EC 2.1.2.1
   H2O + Glycine + 5-10-Methylenetetrahydrofolate <=> Tetrahydrofolate + L-Serine  (cytosol)
   Genes: UCB38889.1

13. L-serine hydro-lyase [adding 1-C-(indol-3-yl)glycerol 3-phosphate; L-tryptophan and glyceraldehyde-3-phosphate-forming], EC 4.2.1.20
   L-Serine + Indoleglycerol phosphate => H2O + L-Tryptophan + Glyceraldehyde3-phosphate  (cytosol)
   Genes: UCB38631.1 and UCB38625.1

14. S-aminomethyldihydrolipoylprotein:(6S)-tetrahydrofolate aminomethyltransferase (ammonia-forming), EC 2.1.2.10
   Tetrahydrofolate + S-Aminomethyldihydrolipoylprotein => NH3 + 5-10-Methylenetetrahydrofolate + Dihydrolipolprotein  (cytosol)
   Genes: UCB41181.1 and UCB37894.1

15. dihydrolipoylprotein:NAD+ oxidoreductase, EC 1.8.1.4
   Dihydrolipolprotein + NAD <=> Lipoylprotein + NADH + H+  (cytosol)
   Genes: UCB40816.1

16. glycine:lipoylprotein oxidoreductase (decarboxylating and acceptor-aminomethylating), EC 1.4.4.2
   Glycine + H+ + Lipoylprotein => S-Aminomethyldihydrolipoylprotein + CO2  (cytosol)
   Genes: UCB39142.1

17. O-phospho-L-homoserine phosphate-lyase (adding water;L-threonine-forming), EC 4.2.3.1, 4.2.99.2
   O-Phospho-L-homoserine + H2O => Phosphate + L-Threonine  (cytosol)
   Genes: UCB41440.1

18. L-Threonine:NAD+ oxidoreductase, EC 1.1.1.103
   NAD + L-Threonine <=> L-2-Amino-acetoacetate + NADH + H+  (cytosol)
   Genes: UCB38437.1

19. L-threonine acetaldehyde-lyase (glycine-forming), EC 4.1.2.5
   L-Threonine <=> Glycine + Acetaldehyde  (cytosol)
   Genes: UCB39719.1

20. L-Allothreonine acetaldehyde-lyase, EC 4.1.2.48, 4.1.2.49, 4.1.2.5
   L-Allothreonine <=> Glycine + Acetaldehyde  (cytosol)
   Genes: UCB39719.1

21. Acetyl-CoA:glycine C-acetyltransferase, EC 2.3.1.29
   Acetyl-CoA + Glycine => CoA + L-2-Amino-acetoacetate  (cytosol)
   Genes: UCB38392.1

22. Succinyl-CoA:glycine C-succinyl-transferase(decarboxylating), EC 2.3.1.37
   Glycine + H+ + Succinyl-CoA => CoA + CO2 + 5-Aminolevulinate  (cytosol)

23. choline dehydrogenase, EC 1.1.1.1
   NAD + Choline <=> Betaine aldehyde + NADH + H+  (cytosol)
   Genes: UCB38358.1 or UCB38204.1